Transport in Atopobium parvulum (metagenomic species pangenome msp_1191c)
Subsystem of Gut microbiome atlas model msp_1191c, a genome-scale metabolic model of Atopobium parvulum (metagenomic species pangenome msp_1191c). It holds 156 reactions.
The model file names no subsystems; reactions are grouped by the subsystem or pathway that their identifiers have in BiGG, VMH, KEGG or MetaCyc, so a group may be only a fragment of its pathway.

- Cl- [boundary] <=> Cl- [cytosol]. t_Cl, no gene assigned.
- Sulfate [boundary] <=> Sulfate [cytosol]. t_Sulfate, no gene assigned.
- Cu2+ [boundary] <=> Cu2+ [cytosol]. t_Cu2+, no gene assigned.
- Mg [boundary] <=> Mg [cytosol]. t_Mg, no gene assigned.
- Ca2+ [boundary] <=> Ca2+ [cytosol]. t_Ca2+, no gene assigned.
- NH3 [boundary] <=> NH3 [cytosol]. t_NH3, no gene assigned.
- H2O [boundary] <=> H2O [cytosol]. t_H2O, no gene assigned.
- Biomass [boundary] <=> Biomass [cytosol]. t_Biomass, no gene assigned.
- Butyrate [boundary] <=> Butyrate [cytosol]. t_Butyrate, no gene assigned.
- D-Lactate [boundary] <=> D-Lactate [cytosol]. t_D-Lactate, no gene assigned.
- Ethanol [boundary] <=> Ethanol [cytosol]. t_Ethanol, no gene assigned.
- Formate [boundary] <=> Formate [cytosol]. t_Formate, no gene assigned.
- H2 [boundary] <=> H2 [cytosol]. t_H2, no gene assigned.
- L-Lactate [boundary] <=> L-Lactate [cytosol]. t_L-Lactate, no gene assigned.
- Nitrite [boundary] <=> Nitrite [cytosol]. t_Nitrite, no gene assigned.
- Phosphate [boundary] <=> Phosphate [cytosol]. t_Phosphate, no gene assigned.
- Propionate [boundary] <=> Propionate [cytosol]. t_Propionate, no gene assigned.
- O2 [boundary] <=> O2 [cytosol]. t_O2, no gene assigned.
- D-Glucose [boundary] <=> D-Glucose [cytosol]. t_D-Glucose, no gene assigned.
- CO2 [boundary] <=> CO2 [cytosol]. t_CO2, no gene assigned.
- Acetate [boundary] <=> Acetate [cytosol]. t_Acetate, no gene assigned.
- Succinate [boundary] <=> Succinate [cytosol]. t_Succinate, no gene assigned.
- (S,S)-2,3-Butanediol [boundary] <=> (S,S)-2,3-Butanediol [cytosol]. t_(S,S)-2,3-Butanediol, no gene assigned.
- H2S [boundary] <=> H2S [cytosol]. t_H2S, no gene assigned.
- Fe2+ [boundary] <=> Fe2+ [cytosol]. t_Fe2, no gene assigned.
- fe3 [boundary] <=> fe3 [cytosol]. t_fe3, no gene assigned.
- Acetaldehyde [boundary] <=> Acetaldehyde [cytosol]. t_Acetaldehyde, no gene assigned.
- Adenosine [boundary] <=> Adenosine [cytosol]. t_Adenosine, no gene assigned.
- AMP [boundary] <=> AMP [cytosol]. t_AMP, no gene assigned.
- Amylotriose [boundary] <=> Amylotriose [cytosol]. t_Amylotriose, no gene assigned.
- BIOT [boundary] <=> BIOT [cytosol]. t_BIOT, no gene assigned.
- Choline [boundary] <=> Choline [cytosol]. t_Choline, no gene assigned.
- Cytidine [boundary] <=> Cytidine [cytosol]. t_Cytidine, no gene assigned.
- Cytosine [boundary] <=> Cytosine [cytosol]. t_Cytosine, no gene assigned.
- D-Alanine [boundary] <=> D-Alanine [cytosol]. t_DAlanine, no gene assigned.
- Deoxyadenosine [boundary] <=> Deoxyadenosine [cytosol]. t_Deoxyadenosine, no gene assigned.
- Deoxycytidine [boundary] <=> Deoxycytidine [cytosol]. t_Deoxycytidine, no gene assigned.
- Deoxyguanosine [boundary] <=> Deoxyguanosine [cytosol]. t_Deoxyguanosine, no gene assigned.
- Deoxyinosine [boundary] <=> Deoxyinosine [cytosol]. t_Deoxyinosine, no gene assigned.
- Deoxyuridine [boundary] <=> Deoxyuridine [cytosol]. t_Deoxyuridine, no gene assigned.
- D-Ribose [boundary] <=> D-Ribose [cytosol]. t_DRibose, no gene assigned.
- D-Serine [boundary] <=> D-Serine [cytosol]. t_DSerine, no gene assigned.
- Glycerol [boundary] <=> Glycerol [cytosol]. t_Glycerol, no gene assigned.
- GSH [boundary] <=> GSH [cytosol]. t_GSH, no gene assigned.
- Guanine [boundary] <=> Guanine [cytosol]. t_Guanine, no gene assigned.
- H2S2O3 [boundary] <=> H2S2O3 [cytosol]. t_H2S2O3, no gene assigned.
- Heme [boundary] <=> Heme [cytosol]. t_Heme, no gene assigned.
- Homocysteine [boundary] <=> Homocysteine [cytosol]. t_Homocysteine, no gene assigned.
- HYXN [boundary] <=> HYXN [cytosol]. t_HYXN, no gene assigned.
- Inosine [boundary] <=> Inosine [cytosol]. t_Inosine, no gene assigned.
- LACT [boundary] <=> LACT [cytosol]. t_LACT, no gene assigned.
- L-Alanine [boundary] <=> L-Alanine [cytosol]. t_LAlanine, no gene assigned.
- L-Arginine [boundary] <=> L-Arginine [cytosol]. t_LArginine, no gene assigned.
- L-Asparagine [boundary] <=> L-Asparagine [cytosol]. t_LAsparagine, no gene assigned.
- L-Aspartate [boundary] <=> L-Aspartate [cytosol]. t_LAspartate, no gene assigned.
- L-Cysteine [boundary] <=> L-Cysteine [cytosol]. t_LCysteine, no gene assigned.
- L-Glutamate [boundary] <=> L-Glutamate [cytosol]. t_LGlutamate, no gene assigned.
- L-Glutamine [boundary] <=> L-Glutamine [cytosol]. t_LGlutamine, no gene assigned.
- L-Histidine [boundary] <=> L-Histidine [cytosol]. t_LHistidine, no gene assigned.
- L-Inositol [boundary] <=> L-Inositol [cytosol]. t_LInositol, no gene assigned.
- L-Isoleucine [boundary] <=> L-Isoleucine [cytosol]. t_LIsoleucine, no gene assigned.
- L-Leucine [boundary] <=> L-Leucine [cytosol]. t_LLeucine, no gene assigned.
- L-Lysine [boundary] <=> L-Lysine [cytosol]. t_LLysine, no gene assigned.
- L-Methionine [boundary] <=> L-Methionine [cytosol]. t_LMethionine, no gene assigned.
- L-Phenylalanine [boundary] <=> L-Phenylalanine [cytosol]. t_LPhenylalanine, no gene assigned.
- L-Threonine [boundary] <=> L-Threonine [cytosol]. t_LThreonine, no gene assigned.
- L-Tryptophan [boundary] <=> L-Tryptophan [cytosol]. t_LTryptophan, no gene assigned.
- L-Tyrosine [boundary] <=> L-Tyrosine [cytosol]. t_LTyrosine, no gene assigned.
- L-Valine [boundary] <=> L-Valine [cytosol]. t_LValine, no gene assigned.
- Maltose [boundary] <=> Maltose [cytosol]. t_Maltose, no gene assigned.
- Niacin [boundary] <=> Niacin [cytosol]. t_Niacin, no gene assigned.
- Ornithine [boundary] <=> Ornithine [cytosol]. t_Ornithine, no gene assigned.
- PPi [boundary] <=> PPi [cytosol]. t_PPi, no gene assigned.
- Pyridoxol [boundary] <=> Pyridoxol [cytosol]. t_Pyridoxol, no gene assigned.
- XAN [boundary] <=> XAN [cytosol]. t_XAN, no gene assigned.
- 5'-Deoxyadenosine [boundary] <=> 5'-Deoxyadenosine [cytosol]. t_5Deoxyadenosine, no gene assigned.
- Acetoacetate [boundary] <=> Acetoacetate [cytosol]. t_Acetoacetate, no gene assigned.
- Citrate [boundary] <=> Citrate [cytosol]. t_Citrate, no gene assigned.
- Cys-Gly [boundary] <=> Cys-Gly [cytosol]. t_CysGly, no gene assigned.
- Dulcose [boundary] <=> Dulcose [cytosol]. t_Dulcose, no gene assigned.
- Glycine [boundary] <=> Glycine [cytosol]. t_Glycine, no gene assigned.
- Glycolaldehyde [boundary] <=> Glycolaldehyde [cytosol]. t_Glycolaldehyde, no gene assigned.
- L-Proline [boundary] <=> L-Proline [cytosol]. t_LProline, no gene assigned.
- Maltohexaose [boundary] <=> Maltohexaose [cytosol]. t_Maltohexaose, no gene assigned.
- Methanol [boundary] <=> Methanol [cytosol]. t_Methanol, no gene assigned.
- N-Acetyl-D-glucosamine [boundary] <=> N-Acetyl-D-glucosamine [cytosol]. t_NAcetylDglucosamine, no gene assigned.
- PM [boundary] <=> PM [cytosol]. t_PM, no gene assigned.
- Putrescine [boundary] <=> Putrescine [cytosol]. t_Putrescine, no gene assigned.
- Pyridoxal [boundary] <=> Pyridoxal [cytosol]. t_Pyridoxal, no gene assigned.
- Riboflavin [boundary] <=> Riboflavin [cytosol]. t_Riboflavin, no gene assigned.
- Salicin [boundary] <=> Salicin [cytosol]. t_Salicin, no gene assigned.
- Sorbitol [boundary] <=> Sorbitol [cytosol]. t_Sorbitol, no gene assigned.
- Spermidine [boundary] <=> Spermidine [cytosol]. t_Spermidine, no gene assigned.
- Sucrose [boundary] <=> Sucrose [cytosol]. t_Sucrose, no gene assigned.
- Taurine [boundary] <=> Taurine [cytosol]. t_Taurine, no gene assigned.
- Thiamin [boundary] <=> Thiamin [cytosol]. t_Thiamin, no gene assigned.
- Thymidine [boundary] <=> Thymidine [cytosol]. t_Thymidine, no gene assigned.
- Thyminose [boundary] <=> Thyminose [cytosol]. t_Thyminose, no gene assigned.
- TRHL [boundary] <=> TRHL [cytosol]. t_TRHL, no gene assigned.
- Uracil [boundary] <=> Uracil [cytosol]. t_Uracil, no gene assigned.
- Uridine [boundary] <=> Uridine [cytosol]. t_Uridine, no gene assigned.
- Ursin [boundary] <=> Ursin [cytosol]. t_Ursin, no gene assigned.
- Mn2+ [boundary] <=> Mn2+ [cytosol]. t_Mn2+, no gene assigned.
- Fumarate [boundary] <=> Fumarate [cytosol]. t_Fumarate, no gene assigned.
- Oxidized glutathione [boundary] <=> Oxidized glutathione [cytosol]. t_Oxidized glutathione, no gene assigned.
- Adenine [boundary] <=> Adenine [cytosol]. t_Adenine, no gene assigned.
- Nicotinamide [boundary] <=> Nicotinamide [cytosol]. t_Nicotinamide, no gene assigned.
- 4-Hydroxybenzoate [boundary] <=> 4-Hydroxybenzoate [cytosol]. t_4-Hydroxybenzoate, no gene assigned.
- Co2+ [boundary] <=> Co2+ [cytosol]. t_Co2+, no gene assigned.
- D-Glutamate [boundary] <=> D-Glutamate [cytosol]. t_D-Glutamate, no gene assigned.
- Nitrate [boundary] <=> Nitrate [cytosol]. t_Nitrate, no gene assigned.
- Chorismate [boundary] <=> Chorismate [cytosol]. t_Chorismate, no gene assigned.
- Folate [boundary] <=> Folate [cytosol]. t_Folate, no gene assigned.
- N-Acetyl-D-mannosamine [boundary] <=> N-Acetyl-D-mannosamine [cytosol]. t_N-Acetyl-D-mannosamine, no gene assigned.
- Siroheme [boundary] <=> Siroheme [cytosol]. t_Siroheme, no gene assigned.
- Menaquinone 7 [boundary] <=> Menaquinone 7 [cytosol]. t_Menaquinone 7, no gene assigned.
- NADH [cytosol] + 5 H+ [cytosol] + Menaquinone 7 [cytosol] => NAD [cytosol] + mql7 [cytosol] + 4 H+ [extracellularC]. NADH dehydrogenase (menaquinone-7 & 4 protons) (EC 1.6.5.3), no gene assigned.
- NADH [cytosol] + 3 H+ [cytosol] + Menaquinone 7 [cytosol] => NAD [cytosol] + mql7 [cytosol] + 2 H+ [extracellularC]. NADH dehydrogenase (Menaquinone 7 & 2 protons), no gene assigned.
- 2-Demethylmenaquinone 8 [boundary] <=> 2-Demethylmenaquinone 8 [cytosol]. t_2-Demethylmenaquinone 8, no gene assigned.
- NADH [cytosol] + 2-Demethylmenaquinone 8 [cytosol] + H+ [extracellularC] => NAD [cytosol] + 2-Demethylmenaquinol 8 [cytosol]. NADH dehydrogenase (demethylmenaquinone-8 & 3 protons) (periplasm) (EC 1.6.5.3), no gene assigned.
- NADH [cytosol] + 3.8 H+ [cytosol] + 2-Demethylmenaquinone 8 [cytosol] => NAD [cytosol] + 2-Demethylmenaquinol 8 [cytosol] + 2.8 H+ [extracellularC]. NADH dehydrogenase (demethylmenaquinone-8 & 2.8 protons) (EC 1.6.5.3), no gene assigned.
- Menaquinone 8 [boundary] <=> Menaquinone 8 [cytosol]. t_Menaquinone 8, no gene assigned.
- NADH [cytosol] + 4 H+ [cytosol] + Menaquinone 8 [cytosol] => NAD [cytosol] + Menaquinol 8 [cytosol] + 3 H+ [extracellularC]. NADH dehydrogenase (menaquinone-8 & 3 protons) (periplasm) (EC 1.6.5.3), no gene assigned.
- NADH [cytosol] + 3 H+ [cytosol] + Menaquinone 8 [cytosol] => NAD [cytosol] + Menaquinol 8 [cytosol] + 2 H+ [extracellularC]. NADH dehydrogenase (menaquinone-8 & 2 protons) (EC 1.6.5.3), no gene assigned.
- Ubiquinone-8 [boundary] <=> Ubiquinone-8 [cytosol]. t_Ubiquinone-8, no gene assigned.
- 2-Oxobutyrate [boundary] <=> 2-Oxobutyrate [cytosol]. t_2-Oxobutyrate, no gene assigned.
- 3MOP [boundary] <=> 3MOP [cytosol]. t_3MOP, no gene assigned.
- ABEE [boundary] <=> ABEE [cytosol]. t_ABEE, no gene assigned.
- Neu5Ac [boundary] <=> Neu5Ac [cytosol]. t_Neu5Ac, no gene assigned.
- Glycerol-3-phosphate [boundary] <=> Glycerol-3-phosphate [cytosol]. t_Glycerol-3-phosphate, no gene assigned.
- H+ [boundary] <=> H+ [cytosol]. t_H+, no gene assigned.
- Nicotinamide ribonucleotide [boundary] <=> Nicotinamide ribonucleotide [cytosol]. t_Nicotinamide ribonucleotide, no gene assigned.
- PAN [boundary] <=> PAN [cytosol]. t_PAN, no gene assigned.
- Pyridoxal phosphate [boundary] <=> Pyridoxal phosphate [cytosol]. t_Pyridoxal phosphate, no gene assigned.
- Zn2+ [boundary] <=> Zn2+ [cytosol]. t_Zn2+, no gene assigned.
- 1,2-Diacyl-sn-glycerol dioctadecanoyl [boundary] <=> 1,2-Diacyl-sn-glycerol dioctadecanoyl [cytosol]. t_1,2-Diacyl-sn-glycerol dioctadecanoyl, no gene assigned.
- meso-2,6-Diaminopimelate [boundary] <=> meso-2,6-Diaminopimelate [cytosol]. t_meso-2,6-Diaminopimelate, no gene assigned.
- L-Serine [boundary] <=> L-Serine [cytosol]. t_L-Serine, no gene assigned.
- D-Fructose [boundary] <=> D-Fructose [cytosol]. t_D-Fructose, no gene assigned.
- D-Mannose [boundary] <=> D-Mannose [cytosol]. t_D-Mannose, no gene assigned.
- beta D-Galactose [boundary] <=> beta D-Galactose [cytosol]. t_beta D-Galactose, no gene assigned.
- L-Fucose [boundary] <=> L-Fucose [cytosol]. t_L-Fucose, no gene assigned.
- Starch [boundary] <=> Starch [cytosol]. t_Starch, no gene assigned.
- octanoate [boundary] <=> octanoate [cytosol]. t_octanoate, no gene assigned.
- Melibiose [boundary] <=> Melibiose [cytosol]. t_Melibiose, no gene assigned.
- Amylose [boundary] <=> Amylose [cytosol]. t_Amylose, no gene assigned.
- Melitose [boundary] <=> Melitose [cytosol]. t_Raffinose_Melitose, no gene assigned.
- Isovaleric acid [boundary] <=> Isovaleric acid [cytosol]. t_Isovaleric_acid, no gene assigned.
- H2O2 [boundary] <=> H2O2 [cytosol]. t_H2O2, no gene assigned.
- NO [boundary] <=> NO [cytosol]. t_Nitric_oxide, no gene assigned.
- NADH [cytosol] + 4 H+ [cytosol] + Ubiquinone-8 [cytosol] => NAD [cytosol] + Ubiquinol-8 [cytosol] + 3 H+ [extracellularC]. NADH dehydrogenase (ubiquinone-8 & 3 protons) (periplasm) (EC 1.6.5.3), no gene assigned.
- QH2 [cytosol] => Q [cytosol] + 2 H+ [extracellularC]. NADH:ubiquinone oxidoreductase (EC 1.6.5.3, 1.6.99.3), no gene assigned.
- NADH [cytosol] + 5 H+ [cytosol] + Ubiquinone-8 [cytosol] => NAD [cytosol] + Ubiquinol-8 [cytosol] + 4 H+ [extracellularC]. NADH dehydrogenase (ubiquinone-8 & 4 protons) (EC 1.6.5.3), no gene assigned.
- NADH [cytosol] + 5 H+ [cytosol] + methylmenaquinone 7 [cytosol] => NAD [cytosol] + methymenaquinol 7 [cytosol] + 4 H+ [extracellularC]. NADH dehydrogenase (methylmenaquinone-7 & 4 protons) (EC 1.6.5.3), no gene assigned.
- NADH [cytosol] + 4.5 H+ [cytosol] + Ubiquinone-8 [cytosol] => NAD [cytosol] + Ubiquinol-8 [cytosol] + 3.5 H+ [extracellularC]. NADH dehydrogenase (ubiquinone-8 & 3.5 protons) (EC 1.6.5.3), no gene assigned.
- Sulfite [boundary] <=> Sulfite [cytosol]. t_Sulfite, no gene assigned.